AGORA2 Campylobacter jejuni subsp jejuni 110 21: Glutamate metabolism
Organism: Campylobacter jejuni subsp jejuni 110 21
10 reactions and 12 genes.

reaction | equation | compartment | EC | gene rule | PMID
D-Glutamate hydro-lyase (cyclizing) | D-Glutamate ⇌ 5-Oxo-D-proline + H2O | cytosol | - | CJE3_RS05560 | -
glutamate racemase | D-Glutamate ⇌ L-glutamate | cytosol | 5.1.1.3 | 889214.3.1260.peg | -
L-Alanine Transaminase | 2-Oxoglutarate + L-alanine ⇌ L-glutamate + Pyruvate | cytosol | 2.6.1.2 | - | -
ATP:L-glutamate 1-phosphotransferase | ATP + L-glutamate + H+ ⇌ ADP + L-Glutamyl 1-phosphate | cytosol | - | CJE3_RS07665 or WP_002855324.1 | -
Glutamine Synthetase | ATP + L-glutamate + Ammonium → ADP + L-glutamine + H+ + phosphate | cytosol | 6.3.1.2 | 889214.3.1178_18.peg | -
L-Glutamate:NADP+ oxidoreductase (transaminating) | 2 L-glutamate + NADP+ ⇌ 2-Oxoglutarate + L-glutamine + H+ + NADPH | cytosol | 1.4.1.13 | CJE3_RS04305 and CJE3_RS04310 | -
glutamate synthase (NADH2) | 2-Oxoglutarate + L-glutamine + H+ + NADH → 2 L-glutamate + NAD+ | cytosol | 1.4.1.13 | 889214.3.831_1.peg or 889214.3.832_2.peg | -
Glutamate Decarboxylase | L-glutamate + H+ → 4-Aminobutanoate + CO2 | cytosol | 4.1.1.15 | WP_010891885.1 or CJE3_RS00745 | -
1-pyrroline-5-carboxylate dehydrogenase | 1-Pyrroline-5-carboxylate + 2 H2O + NAD+ → L-glutamate + H+ + NADH | cytosol | 1.5.1.12 | CJE3_RS05110 | -
1-pyrroline-5-carboxylate dehydrogenase | L-Glutamate 5-semialdehyde + H2O + NAD+ → L-glutamate + 2 H+ + NADH | cytosol | 1.5.1.12 | CJE3_RS05110 | -